# Biosynthesis of nucleotide sugars - Dyella sp. GSA-30
KEGG pathway dyg01250
Organism: Dyella sp. GSA-30 (Prokaryotes > Bacteria > other Gammaproteobacteria > Dyella)
The steps and any description are KEGG's general ones. This genome's genes are matched to them by orthology.
Class: Pathway map

[UDP-MurNAc biosynthesis, Fru-6P => UDP-MurNAc (module M00995, complete in this genome)]
1) D-Fructose 6-phosphate => D-Glucosamine 6-phosphate. L-Glutamine + D-Fructose 6-phosphate <=> L-Glutamate + D-Glucosamine 6-phosphate (R00768, EC 2.6.1.16). Catalysed by glutamine---fructose-6-phosphate transaminase (isomerizing): glmS_1 (DYGSA30_10470), glmS_2 (DYGSA30_16410).
2) D-Glucosamine 6-phosphate => alpha-D-Glucosamine 1-phosphate. alpha-D-Glucosamine 1-phosphate <=> D-Glucosamine 6-phosphate (R02060, EC 5.4.2.10). Catalysed by phosphoglucosamine mutase: glmM (DYGSA30_35100).
3) alpha-D-Glucosamine 1-phosphate => N-Acetyl-alpha-D-glucosamine 1-phosphate. Acetyl-CoA + alpha-D-Glucosamine 1-phosphate <=> CoA + N-Acetyl-alpha-D-glucosamine 1-phosphate (R05332, EC 2.3.1.157). Catalysed by bifunctional UDP-N-acetylglucosamine pyrophosphorylase / glucosamine-1-phosphate N-acetyltransferase: glmU (DYGSA30_03480).
4) N-Acetyl-alpha-D-glucosamine 1-phosphate => UDP-N-acetyl-alpha-D-glucosamine. UTP + N-Acetyl-alpha-D-glucosamine 1-phosphate <=> Diphosphate + UDP-N-acetyl-alpha-D-glucosamine (R00416, EC 2.7.7.23). Catalysed by bifunctional UDP-N-acetylglucosamine pyrophosphorylase / glucosamine-1-phosphate N-acetyltransferase: glmU.
5) UDP-N-acetyl-alpha-D-glucosamine => UDP-N-acetyl-3-(1-carboxyvinyl)-D-glucosamine. Phosphoenolpyruvate + UDP-N-acetyl-alpha-D-glucosamine <=> UDP-N-acetyl-3-(1-carboxyvinyl)-D-glucosamine + Orthophosphate (R00660, EC 2.5.1.7). Catalysed by UDP-N-acetylglucosamine 1-carboxyvinyltransferase: murA (DYGSA30_44570).
6) UDP-N-acetyl-3-(1-carboxyvinyl)-D-glucosamine => UDP-N-acetylmuramate. UDP-N-acetylmuramate + NAD+ <=> UDP-N-acetyl-3-(1-carboxyvinyl)-D-glucosamine + NADH + H+ (R03191, EC 1.3.1.98). Catalysed by UDP-N-acetylmuramate dehydrogenase: murB (DYGSA30_25730). Alternatively: UDP-N-acetylmuramate + NADP+ <=> UDP-N-acetyl-3-(1-carboxyvinyl)-D-glucosamine + NADPH + H+ (R03192, EC 1.3.1.98). Catalysed by UDP-N-acetylmuramate dehydrogenase: murB.

[UDP-ManNAc3NAcA biosynthesis, UDP-GlcNAc => UDP-ManNAc3NAcA (module M01035, complete in this genome)]
1) UDP-N-acetyl-alpha-D-glucosamine => UDP-N-acetyl-2-amino-2-deoxy-D-glucuronate. UDP-N-acetyl-alpha-D-glucosamine + 2 NAD+ + H2O <=> UDP-N-acetyl-2-amino-2-deoxy-D-glucuronate + 2 NADH + 2 H+ (R00421, EC 1.1.1.136). Catalysed by UDP-N-acetyl-D-glucosamine/UDP-N-acetyl-D-galactosamine dehydrogenase: wbpA (DYGSA30_16200), wbpO_1 (DYGSA30_29500), wbpO_2 (DYGSA30_33250).
2) UDP-N-acetyl-2-amino-2-deoxy-D-glucuronate => UDP-2-acetamido-2-deoxy-alpha-D-ribo-hex-3-uluronate. UDP-N-acetyl-2-amino-2-deoxy-D-glucuronate + NAD+ <=> UDP-2-acetamido-2-deoxy-alpha-D-ribo-hex-3-uluronate + NADH + H+ (R10140, EC 1.1.1.335). Catalysed by UDP-N-acetyl-2-amino-2-deoxyglucuronate dehydrogenase: wbpB (DYGSA30_29520).
3) UDP-2-acetamido-2-deoxy-alpha-D-ribo-hex-3-uluronate => UDP-2-acetamido-3-amino-2,3-dideoxy-alpha-D-glucuronate. UDP-2-acetamido-2-deoxy-alpha-D-ribo-hex-3-uluronate + L-Glutamate <=> UDP-2-acetamido-3-amino-2,3-dideoxy-alpha-D-glucuronate + 2-Oxoglutarate (R10141, EC 2.6.1.98). Catalysed by UDP-2-acetamido-2-deoxy-ribo-hexuluronate aminotransferase: wlbC (DYGSA30_29560).
4) UDP-2-acetamido-3-amino-2,3-dideoxy-alpha-D-glucuronate => UDP-2,3-diacetamido-2,3-dideoxy-alpha-D-glucuronate. Acetyl-CoA + UDP-2-acetamido-3-amino-2,3-dideoxy-alpha-D-glucuronate <=> CoA + UDP-2,3-diacetamido-2,3-dideoxy-alpha-D-glucuronate (R10100, EC 2.3.1.201). Catalysed by UDP-2-acetamido-3-amino-2,3-dideoxy-glucuronate N-acetyltransferase: wbpD (DYGSA30_29530).
5) UDP-2,3-diacetamido-2,3-dideoxy-alpha-D-glucuronate <=> UDP-2,3-diacetamido-2,3-dideoxy-alpha-D-mannuronate (R09600, EC 5.1.3.23). Catalysed by UDP-GlcNAc3NAcA epimerase: wbpI (DYGSA30_29580).

[CMP-KDO biosynthesis, ribulose-5P => CMP-KDO (module M00063, complete in this genome)]
1) D-Ribulose 5-phosphate => D-Arabinose 5-phosphate. D-Arabinose 5-phosphate <=> D-Ribulose 5-phosphate (R01530, EC 5.3.1.13). Catalysed by arabinose-5-phosphate isomerase: kpsF (DYGSA30_44590).
2) D-Arabinose 5-phosphate => 3-Deoxy-D-manno-octulosonate 8-phosphate. 3-Deoxy-D-manno-octulosonate 8-phosphate + Orthophosphate <=> Phosphoenolpyruvate + D-Arabinose 5-phosphate + H2O (R03254, EC 2.5.1.55). Catalysed by 2-dehydro-3-deoxyphosphooctonate aldolase (KDO 8-P synthase): kdsA (DYGSA30_38130).
3) 3-Deoxy-D-manno-octulosonate 8-phosphate => 3-Deoxy-D-manno-octulosonate. 3-Deoxy-D-manno-octulosonate 8-phosphate + H2O <=> 3-Deoxy-D-manno-octulosonate + Orthophosphate (R03350, EC 3.1.3.45). Catalysed by 3-deoxy-D-manno-octulosonate 8-phosphate phosphatase (KDO 8-P phosphatase): DYGSA30_44600.
4) 3-Deoxy-D-manno-octulosonate => CMP-3-deoxy-D-manno-octulosonate. CTP + 3-Deoxy-D-manno-octulosonate <=> Diphosphate + CMP-3-deoxy-D-manno-octulosonate (R03351, EC 2.7.7.38). Catalysed by 3-deoxy-manno-octulosonate cytidylyltransferase (CMP-KDO synthetase): kdsB (DYGSA30_27930).

[dTDP-L-Rha biosynthesis, Glc-1P => dTDP-L-Rha (module M00793, complete in this genome)]
1) D-Glucose 1-phosphate => dTDP-glucose. dTTP + D-Glucose 1-phosphate <=> Diphosphate + dTDP-glucose (R02328, EC 2.7.7.24). Catalysed by glucose-1-phosphate thymidylyltransferase: rmlA (DYGSA30_16480).
2) dTDP-glucose => dTDP-4-oxo-6-deoxy-D-glucose. dTDP-glucose <=> dTDP-4-oxo-6-deoxy-D-glucose + H2O (R06513, EC 4.2.1.46). Catalysed by dTDP-glucose 4,6-dehydratase: rfbB (DYGSA30_16490).
3) dTDP-4-oxo-6-deoxy-D-glucose <=> dTDP-4-dehydro-beta-L-rhamnose (R06514, EC 5.1.3.13). Catalysed by dTDP-4-dehydrorhamnose 3,5-epimerase: rmlC (DYGSA30_16470).
4) dTDP-4-dehydro-beta-L-rhamnose => dTDP-L-rhamnose. dTDP-L-rhamnose + NADP+ <=> dTDP-4-dehydro-beta-L-rhamnose + NADPH + H+ (R02777, EC 1.1.1.133). Catalysed by dTDP-4-dehydrorhamnose reductase: rmlD (DYGSA30_16460).

[UDP-MurNAc biosynthesis, anhMurNAc => UDP-MurNAc (module M00996, complete in this genome)]
1) 1,6-Anhydro-N-acetyl-beta-muramate => N-Acetylmuramic acid 6-phosphate. ATP + 1,6-Anhydro-N-acetyl-beta-muramate + H2O <=> ADP + N-Acetylmuramic acid 6-phosphate (R12755, EC 2.7.1.170). Catalysed by anhydro-N-acetylmuramic acid kinase: anmK (DYGSA30_09790).
2) N-Acetylmuramic acid 6-phosphate => N-Acetylmuramate. N-Acetylmuramic acid 6-phosphate + H2O <=> N-Acetylmuramate + Orthophosphate (R11785, EC 3.1.3.105). Catalysed by N-acetyl-D-muramate 6-phosphate phosphatase: gph (DYGSA30_21220).
3) N-Acetylmuramate => N-Acetylmuramic acid alpha-1-phosphate. N-Acetylmuramate + ATP <=> N-Acetylmuramic acid alpha-1-phosphate + ADP (R11024, EC 2.7.1.221). Catalysed by N-acetylmuramate 1-kinase: DYGSA30_19770.
4) N-Acetylmuramic acid alpha-1-phosphate => UDP-N-acetylmuramate. N-Acetylmuramic acid alpha-1-phosphate + UTP <=> UDP-N-acetylmuramate + Diphosphate (R11025, EC 2.7.7.99). Catalysed by N-acetyl-alpha-D-muramate 1-phosphate uridylyltransferase: glgC (DYGSA30_19760).

[UDP-Glc biosynthesis, Glc => UDP-Glc (module M00549, complete in this genome)]
1) alpha-D-Glucose => alpha-D-Glucose 6-phosphate. ATP + alpha-D-Glucose <=> ADP + alpha-D-Glucose 6-phosphate (R01786, EC 2.7.1.2). Catalysed by glucokinase: glk_1 (DYGSA30_10500), glk_2 (DYGSA30_12590), glk_3 (DYGSA30_29230), glk_4 (DYGSA30_29810).
2) alpha-D-Glucose 6-phosphate => D-Glucose 1-phosphate. D-Glucose 1-phosphate <=> alpha-D-Glucose 6-phosphate (R00959, EC 5.4.2.2). Catalysed by phosphoglucomutase: DYGSA30_32410; phosphomannomutase / phosphoglucomutase: DYGSA30_09720, xanA (DYGSA30_16440).
3) D-Glucose 1-phosphate => UDP-glucose. UTP + D-Glucose 1-phosphate <=> Diphosphate + UDP-glucose (R00289, EC 2.7.7.9). Catalysed by UTP--glucose-1-phosphate uridylyltransferase: galU (DYGSA30_34420).

[GDP-Man biosynthesis, Fru-6P => GDP-Man (module M01000, complete in this genome)]
1) D-Fructose 6-phosphate <=> D-Mannose 6-phosphate. D-Mannose 6-phosphate <=> D-Fructose 6-phosphate (R00772, EC 5.3.1.8). Catalysed by mannose-1-phosphate guanylyltransferase / mannose-6-phosphate isomerase: xanB (DYGSA30_16450).
2) D-Mannose 6-phosphate <=> D-Mannose 1-phosphate (R01818, EC 5.4.2.8). Catalysed by phosphomannomutase / phosphoglucomutase: DYGSA30_09720, xanA.
3) D-Mannose 1-phosphate => GDP-mannose. GTP + D-Mannose 1-phosphate <=> Diphosphate + GDP-mannose (R00885, EC 2.7.7.13). Catalysed by mannose-1-phosphate guanylyltransferase / mannose-6-phosphate isomerase: xanB.

[GDP-D-Rha biosynthesis, GDP-Man => GDP-D-Rha (module M01018, complete in this genome)]
1) GDP-mannose => GDP-4-dehydro-6-deoxy-D-mannose. GDP-mannose <=> GDP-4-dehydro-6-deoxy-D-mannose + H2O (R00888, EC 4.2.1.47). Catalysed by GDPmannose 4,6-dehydratase: gmd (DYGSA30_16520).
2) GDP-4-dehydro-6-deoxy-D-mannose => GDP-6-deoxy-D-mannose. GDP-6-deoxy-D-mannose + NAD+ <=> GDP-4-dehydro-6-deoxy-D-mannose + NADH + H+ (R03397, EC 1.1.1.281). Catalysed by GDP-4-dehydro-6-deoxy-D-mannose reductase: rmd (DYGSA30_16510). Alternatively: GDP-6-deoxy-D-mannose + NADP+ <=> GDP-4-dehydro-6-deoxy-D-mannose + NADPH + H+ (R03399, EC 1.1.1.281). Catalysed by GDP-4-dehydro-6-deoxy-D-mannose reductase: rmd.

[UDP-GlcA/GalA biosynthesis, UDP-Glc => UDP-GlcA => UDP-GalA (module M00999, complete in this genome)]
1) UDP-glucose => UDP-glucuronate. UDP-glucose + H2O + 2 NAD+ <=> UDP-glucuronate + 2 NADH + 2 H+ (R00286, EC 1.1.1.22). Catalysed by UDPglucose 6-dehydrogenase: ugd (DYGSA30_37740).
2) UDP-glucuronate <=> UDP-D-galacturonate (R01385, EC 5.1.3.6). Catalysed by UDP-glucuronate 4-epimerase: DYGSA30_16210, DYGSA30_29510, DYGSA30_33260.

[Further reactions]
CDP-4-dehydro-6-deoxy-D-glucose => CDP-4-dehydro-3,6-dideoxy-D-glucose. CDP-4-dehydro-3,6-dideoxy-D-glucose + NAD+ + H2O <=> CDP-4-dehydro-6-deoxy-D-glucose + NADH + H+ (R03391, EC 1.17.1.1). Catalysed by CDP-4-dehydro-6-deoxyglucose reductase, E3: DYGSA30_12990.
CDP-4-dehydro-6-deoxy-D-glucose => CDP-4-dehydro-3,6-dideoxy-D-glucose. CDP-4-dehydro-3,6-dideoxy-D-glucose + NADP+ + H2O <=> CDP-4-dehydro-6-deoxy-D-glucose + NADPH + H+ (R03392, EC 1.17.1.1). Catalysed by CDP-4-dehydro-6-deoxyglucose reductase, E3: DYGSA30_12990.
UDP-N-acetyl-D-galactosamine => UDP-N-acetyl-D-galactosaminuronic acid. UDP-N-acetyl-D-galactosamine + 2 NAD+ + H2O <=> UDP-N-acetyl-D-galactosaminuronic acid + 2 NADH + 2 H+ (R06894, EC 1.1.1.-). Catalysed by UDP-N-acetyl-D-glucosamine/UDP-N-acetyl-D-galactosamine dehydrogenase: wbpA, wbpO_1, wbpO_2.
dTDP-4-amino-4,6-dideoxy-D-glucose => dTDP-4-acetamido-4,6-dideoxy-D-glucose. Acetyl-CoA + dTDP-4-amino-4,6-dideoxy-D-glucose <=> CoA + dTDP-4-acetamido-4,6-dideoxy-D-glucose (R10174, EC 2.3.1.209). Catalysed by dTDP-4-amino-4,6-dideoxy-D-glucose acyltransferase: DYGSA30_43150.
UDP-glucuronate => UDP-D-xylose. UDP-glucuronate <=> UDP-D-xylose + CO2 (R01384, EC 4.1.1.35). Catalysed by UDP-glucuronate decarboxylase: DYGSA30_03850.
UDP-glucose <=> UDP-alpha-D-galactose (R00291, EC 5.1.3.2). Catalysed by UDP-glucose 4-epimerase: galE (DYGSA30_33500).
alpha-D-Glucose 6-phosphate <=> D-Fructose 6-phosphate (R13199, EC 5.3.1.9). Catalysed by glucose-6-phosphate isomerase: pgi (DYGSA30_24320).
N-Acetyl-D-glucosamine => N-Acetyl-alpha-D-glucosamine 1-phosphate. N-Acetyl-D-glucosamine + ATP <=> N-Acetyl-alpha-D-glucosamine 1-phosphate + ADP (R08968, EC 2.7.1.162, 2.7.1.-). Catalysed by N-acetylmuramate 1-kinase: DYGSA30_19770.
D-Fructose => D-Fructose 6-phosphate. ATP + D-Fructose <=> ADP + D-Fructose 6-phosphate (R00760, EC 2.7.1.4). Catalysed by fructokinase: scrK (DYGSA30_46040).

[Modules complete in this genome]
CMP-KDO biosynthesis, ribulose-5P => CMP-KDO (M00063)
UDP-Glc biosynthesis, Glc => UDP-Glc (M00549)
dTDP-L-Rha biosynthesis, Glc-1P => dTDP-L-Rha (M00793)
UDP-GlcNAc biosynthesis, prokaryotes, Fru-6P => UDP-GlcNAc (M00909)
UDP-MurNAc biosynthesis, Fru-6P => UDP-MurNAc (M00995)
UDP-GlcA/GalA biosynthesis, UDP-Glc => UDP-GlcA => UDP-GalA (M00999)
UDP-ManNAc3NAcA biosynthesis, UDP-GlcNAc => UDP-ManNAc3NAcA (M01035)
UDP-MurNAc biosynthesis, anhMurNAc => UDP-MurNAc (M00996)
GDP-Man biosynthesis, Fru-6P => GDP-Man (M01000)
GDP-D-Rha biosynthesis, GDP-Man => GDP-D-Rha (M01018)
